Heme synthesis in Pseudomonas aeruginosa SJTD 1
Subsystem of AGORA2 Pseudomonas aeruginosa SJTD 1, a genome-scale metabolic model of Pseudomonas aeruginosa SJTD 1, version 2.01. It holds 9 reactions and 12 genes.
Reactions are grouped by the subsystem they have in other AGORA2 strains.

- Fe2+ + Protoporphyrin -> 2 H+ + Protoheme in the cytoplasm. Ferrochelatase, Cytosol, encoded by A214_RS09600. MetaNetX MNXR70157.
- Farnesyl diphosphate + H2O + Protoheme -> Heme O + Diphosphate in the cytoplasm. Heme O synthase (EC 2.5.1.-), encoded by A214_RS14860 or A214_RS04210. MetaNetX MNXR83103.
- L-Glutamate 1-semialdehyde <-> 5-Amino-4-oxopentanoate in the cytoplasm. glutamate-1-semialdehyde aminotransferase (EC 5.4.3.8), encoded by A214_RS28410. MetaNetX MNXR2422.
- 2 5-Amino-4-oxopentanoate -> 2 H2O + H+ + Porphobilinogen in the cytoplasm. Porphobilinogen Synthase (EC 4.2.1.24), encoded by A214_RS06465. Rhea 24067; KEGG R00036; MetaNetX MNXR103095.
- H2O + 4 Porphobilinogen -> Hydroxymethylbilane + 4 Ammonium in the cytoplasm. Hydroxymethylbilane Synthase (EC 2.5.1.61, 4.3.1.8), encoded by A214_RS06375. Rhea 13188; KEGG R00084; MetaNetX MNXR100658.
- Hydroxymethylbilane -> H2O + Uroporphyrinogen III in the cytoplasm. Uroporphyrinogen-Iii Synthase (EC 4.2.1.75), encoded by A214_RS06380 or WP_004348281.1 or WP_017148773.1 or A214_RS12145. KEGG R03165; MetaNetX MNXR105139.
- 4 H+ + Uroporphyrinogen III -> 4 CO2 + Coproporphyrinogen III in the cytoplasm. Uroporphyrinogen Decarboxylase (Uroporphyrinogen Iii) (EC 4.1.1.37), encoded by A214_RS07535. KEGG R03197; MetaNetX MNXR105140.
- Coproporphyrinogen III + 2 H+ + O2 -> 2 CO2 + 2 H2O + Protoporphyrinogen IX in the cytoplasm. Coproporphyrinogen Oxidase (O2 Required) (EC 1.3.3.3), encoded by A214_RS04665. Rhea 18260; KEGG R03220; MetaNetX MNXR96880.
- UroporphyrinogenI + 4 H+ -> 4 CO2 + Coproporphyrinogen I in the cytoplasm. uroporphyrinogen decarboxylase (uroporphyrinogen I) (EC 4.1.1.37), encoded by A214_RS07535. MetaNetX MNXR5289.